A KEGG organism pathway
Organism: Opisthocomus hoazin (hoatzin) (Eukaryotes > Animals > Birds > other Neoaves)
Genes are placed on KEGG's reference pathway by orthology. The organism may not use every step.

Reactions:
  epsilon-Caprolactone => 6-Hydroxyhexanoic acid. epsilon-Caprolactone + H2O <=> 6-Hydroxyhexanoic acid (R03751, EC 3.1.1.17). Catalysed by gluconolactonase: 104326373, 104326375.
  6-Hydroxyhexanoic acid => Adipate semialdehyde. 6-Hydroxyhexanoic acid + NADP+ <=> Adipate semialdehyde + NADPH + H+ (R05231, EC 1.1.1.2). Catalysed by alcohol dehydrogenase (NADP+): AKR1A1 (104339500).
  1-Hydroxymethylnaphthalene => 1-Naphthaldehyde. 1-Hydroxymethylnaphthalene + NAD+ <=> 1-Naphthaldehyde + NADH + H+ (R06917, EC 1.1.1.1). Catalysed by S-(hydroxymethyl)glutathione dehydrogenase / alcohol dehydrogenase: ADH5 (104331704).
  (2-Naphthyl)methanol => 2-Naphthaldehyde. (2-Naphthyl)methanol + NAD+ <=> 2-Naphthaldehyde + NADH + H+ (R06927, EC 1.1.1.1). Catalysed by S-(hydroxymethyl)glutathione dehydrogenase / alcohol dehydrogenase: ADH5.

The pathway described above: Degradation of aromatic compounds - Opisthocomus hoazin (hoatzin)
KEGG pathway oha01220
Class: Pathway map
